Glycerophospholipid metabolism - Mesorhizobium sp. AaZ16
KEGG pathway meaa00564
Organism: Mesorhizobium sp. AaZ16 (Prokaryotes > Bacteria > Alphaproteobacteria > Mesorhizobium)
Projected from a reference pathway through KEGG orthologs, so not all of it need apply to this organism.
Class: Metabolism > Lipid metabolism

Phosphatidylcholine (PC) biosynthesis, PE => PC (module M00091, complete in this genome)
1) Phosphatidylethanolamine => Phosphatidyl-N-methylethanolamine. S-Adenosyl-L-methionine + Phosphatidylethanolamine <=> S-Adenosyl-L-homocysteine + Phosphatidyl-N-methylethanolamine (R02056, EC 2.1.1.17). Catalysed by phosphatidylethanolamine/phosphatidyl-N-methylethanolamine N-methyltransferase: pmtA (ACG873_26180).
2) Phosphatidyl-N-methylethanolamine => Phosphatidyl-N-dimethylethanolamine. S-Adenosyl-L-methionine + Phosphatidyl-N-methylethanolamine <=> S-Adenosyl-L-homocysteine + Phosphatidyl-N-dimethylethanolamine (R03424, EC 2.1.1.71). Catalysed by phosphatidylethanolamine/phosphatidyl-N-methylethanolamine N-methyltransferase: pmtA.
3) Phosphatidyl-N-dimethylethanolamine => Phosphatidylcholine. S-Adenosyl-L-methionine + Phosphatidyl-N-dimethylethanolamine <=> S-Adenosyl-L-homocysteine + Phosphatidylcholine (R01320, EC 2.1.1.71). Catalysed by phosphatidylethanolamine/phosphatidyl-N-methylethanolamine N-methyltransferase: pmtA.

Phosphatidylethanolamine (PE) biosynthesis, PA => PS => PE (module M00093, complete in this genome)
1) Phosphatidate => CDP-diacylglycerol. CTP + Phosphatidate <=> Diphosphate + CDP-diacylglycerol (R01799, EC 2.7.7.41). Catalysed by phosphatidate cytidylyltransferase: ACG873_11235, ACG873_21185.
2) CDP-diacylglycerol => Phosphatidylserine. CDP-diacylglycerol + L-Serine <=> CMP + Phosphatidylserine (R01800, EC 2.7.8.8). Catalysed by CDP-diacylglycerol---serine O-phosphatidyltransferase: ACG873_06815.
3) Phosphatidylserine => Phosphatidylethanolamine. Phosphatidylserine <=> Phosphatidylethanolamine + CO2 (R02055, EC 4.1.1.65). Catalysed by phosphatidylserine decarboxylase: ACG873_06810.

Further reactions
  1,2-Diacyl-sn-glycerol => Phosphatidate. ATP + 1,2-Diacyl-sn-glycerol <=> ADP + Phosphatidate (R02240, EC 2.7.1.107). Catalysed by diacylglycerol kinase (ATP): ACG873_12075.
  1,2-Diacyl-sn-glycerol => Diacylglycerylhomoserine. 1,2-Diacyl-sn-glycerol + S-Adenosyl-L-methionine <=> Diacylglycerylhomoserine + 5'-Methylthioadenosine (R09072). Catalysed by S-adenosylmethionine-diacylglycerol 3-amino-3-carboxypropyl transferase: ACG873_15825.
  Diacylglycerylhomoserine => Diacylglyceryl-N,N,N-trimethylhomoserine. Diacylglycerylhomoserine + 3 S-Adenosyl-L-methionine <=> Diacylglyceryl-N,N,N-trimethylhomoserine + 3 S-Adenosyl-L-homocysteine (R09073). Catalysed by S-adenosylmethionine-diacylgycerolhomoserine-N-methlytransferase: ACG873_15830.
  sn-Glycero-3-phosphocholine => sn-Glycerol 3-phosphate + Choline. sn-Glycero-3-phosphocholine + H2O <=> Choline + sn-Glycerol 3-phosphate (R01030, EC 3.1.4.46). Catalysed by glycerophosphoryl diester phosphodiesterase: ACG873_09135, ACG873_12240.
  sn-Glycerol 3-phosphate <=> Glycerone phosphate. sn-Glycerol 3-phosphate + NAD+ <=> Glycerone phosphate + NADH + H+ (R00842, EC 1.1.1.94). Catalysed by glycerol-3-phosphate dehydrogenase (NAD(P)+): ACG873_23380.
  1-Acyl-sn-glycerol 3-phosphate => Phosphatidate. Phosphatidate + CoA <=> 1-Acyl-sn-glycerol 3-phosphate + Acyl-CoA (R02241, EC 2.3.1.51). Catalysed by 1-acyl-sn-glycerol-3-phosphate acyltransferase: ACG873_20865.
  sn-Glycerol 3-phosphate <=> Glycerone phosphate. sn-Glycerol 3-phosphate + NADP+ <=> Glycerone phosphate + NADPH + H+ (R00844, EC 1.1.1.94). Catalysed by glycerol-3-phosphate dehydrogenase (NAD(P)+): ACG873_23380.
  sn-Glycerol 3-phosphate <=> Glycerone phosphate. sn-Glycerol 3-phosphate + FAD <=> Glycerone phosphate + FADH2 (R00848, EC 1.1.5.3). Catalysed by glycerol-3-phosphate dehydrogenase: glpD (ACG873_09935), ACG873_29735.
  sn-Glycerol 3-phosphate => 1-Acyl-sn-glycerol 3-phosphate. Acyl phosphate + sn-Glycerol 3-phosphate <=> 1-Acyl-sn-glycerol 3-phosphate + Orthophosphate (R12241, EC 2.3.1.275). Catalysed by acyl phosphate:glycerol-3-phosphate acyltransferase: plsY (ACG873_11435).
  sn-Glycero-3-phosphoethanolamine => Ethanolamine + sn-Glycerol 3-phosphate. sn-Glycero-3-phosphoethanolamine + H2O <=> Ethanolamine + sn-Glycerol 3-phosphate (R01470, EC 3.1.4.46). Catalysed by glycerophosphoryl diester phosphodiesterase: ACG873_09135, ACG873_12240.
  2-Acyl-sn-glycero-3-phosphoethanolamine => Phosphatidylethanolamine. Acyl-[acyl-carrier protein] + 2-Acyl-sn-glycero-3-phosphoethanolamine <=> Acyl-carrier protein + Phosphatidylethanolamine (R04864, EC 2.3.1.40). Catalysed by acyl-[acyl-carrier-protein]-phospholipid O-acyltransferase / long-chain-fatty-acid--[acyl-carrier-protein] ligase: ACG873_06820.
  CDP-diacylglycerol => Phosphatidylglycerophosphate. CDP-diacylglycerol + sn-Glycerol 3-phosphate <=> CMP + Phosphatidylglycerophosphate (R01801, EC 2.7.8.5). Catalysed by CDP-diacylglycerol---glycerol-3-phosphate 3-phosphatidyltransferase: pgsA (ACG873_07035).
  CDP-diacylglycerol + Phosphatidylglycerol => Cardiolipin. Phosphatidylglycerol + CDP-diacylglycerol <=> Cardiolipin + CMP (R02030, EC 2.7.8.41). Catalysed by cardiolipin synthase (CMP-forming): ACG873_07115.
  Phosphatidylglycerol => Cardiolipin. 2 Phosphatidylglycerol <=> Cardiolipin + Glycerol (R07390, EC 2.7.8.-). Catalysed by cardiolipin synthase A/B: ACG873_13000.
  Phosphatidylglycerol => Cardiolipin. Phosphatidylglycerol + Phosphatidylethanolamine <=> Cardiolipin + Ethanolamine (R11062, EC 2.7.8.-). Catalysed by cardiolipin synthase C: ACG873_07895.
  CDP-diacylglycerol => Phosphatidylcholine. CDP-diacylglycerol + Choline <=> CMP + Phosphatidylcholine (R05794, EC 2.7.8.24). Catalysed by phosphatidylcholine synthase: pcsA (ACG873_10055).

Other genes on the map
  ACG873_19355: alpha/beta fold hydrolase [K01048; EC 3.1.1.5]

Modules complete in this genome
  Phosphatidylcholine (PC) biosynthesis, PE => PC (M00091)
  Phosphatidylethanolamine (PE) biosynthesis, PA => PS => PE (M00093)
